Drug metabolism in Homo sapiens (part 1 of 4)
Subsystem of blankName (saracardoso/Metabolic_Models), a genome-scale metabolic model of Homo sapiens. It holds 572 reactions and 55 genes.

- 1'-OH-midazolam-glucuronide [extracellular] => 1'-OH-midazolam-glucuronide [cytosol]. uptake of 1-OH-midazolam-glucuronide into hepatocytes, no gene assigned. PMID 17498391. Closed in the default model.
- 2 CoA + 2 FAD + 2 H2O + 2 NAD+ + 3'-S-hydroxy-pravastatin-CoA => 2 acetyl-CoA + 2 FADH2 + 2 H+ + 2 NADH + O2 + 3'-S-hydroxy-pravastatin-tetranor-CoA in the mitochondria. beta oxidation of 3-S-hydroxy-pravastatin-CoA to tatranor-CoA derivative in hepatocytes, mitochondria (EC 1.3.99.-, 4.2.1.17, 1.1.1.211, 2.3.1.16), encoded by ACADVL or HADHA or HADHB. PMID 1680649.
- 3'-S-hydroxy-pravastatin-tetranor-CoA [mitochondria] <=> 3'-S-hydroxy-pravastatin-tetranor-CoA [cytosol]. 3HPVSTETCOAitm, no gene assigned.
- H2O + 3'-S-hydroxy-pravastatin-tetranor-CoA => CoA + H+ + 3'-S-hydroxy-pravastatin-tetranor in the cytosol. 3HPVSTEThc, no gene assigned.
- ATP [cytosol] + H2O [cytosol] + 3'-S-hydroxy-pravastatin-tetranor [cytosol] => ADP [cytosol] + H+ [cytosol] + Pi [cytosol] + 3'-S-hydroxy-pravastatin-tetranor [extracellular]. efflux of 3-S-hydroxy-pravastatin-tetranor into bile, encoded by ABCC2 or ABCB11 or ABCG2. PMID 16714062, 17177112. Closed in the default model.
- 3'-S-hydroxy-pravastatin-tetranor [cytosol] <=> 3'-S-hydroxy-pravastatin-tetranor [extracellular]. exit of 3-S-hydroxy-pravastatin-tetranor into hepatic vein, no gene assigned. PMID 1680649, 11192473, 9804052, 16714062, 18563955.
- SAM + 3-hydroxy-acetaminophen => H+ + SAH + 3-methoxy-acetaminophen in the cytosol. formation of 3-methoxy-acetaminophen in hepatocytes, no gene assigned. PMID 6705983, 3936286, 12418493. Closed in the default model.
- PAPS + SAH + 3-methoxy-acetaminophen => PAP + SAM + sulphate-conjugate-3-methoxy-acetaminophen in the cytosol. sulphation of 3-methoxy-acetaminophen in hepatocytes, no gene assigned. PMID 1026559, 11215692. Closed in the default model.
- ATP [cytosol] + H2O [cytosol] + sulphate-conjugate-3-methoxy-acetaminophen [cytosol] => ADP [cytosol] + H+ [cytosol] + Pi [cytosol] + sulphate-conjugate-3-methoxy-acetaminophen [extracellular]. efflux of sulphate-conjugate-3-methoxy-acetaminophen into hepatic vein, no gene assigned. PMID 1026559, 11215692. Closed in the default model.
- 3-methoxy-acetaminophen [cytosol] => 3-methoxy-acetaminophen [endoplasmic reticulum]. 3MEACMPitr, no gene assigned. Closed in the default model.
- SAH + UDP-glucuronate + 3-methoxy-acetaminophen => SAM + UDP + glucuronide-conjugate of 3-methoxy-acetaminophen in the endoplasmic reticulum. glucuronidation of 3-methoxy-acetaminophen in hepatocytes (EC 2.4.1.17), encoded by UGT1A6 or UGT1A9 or UGT1A1. PMID 1026559, 11215692. Closed in the default model.
- ATP [cytosol] + H2O [cytosol] + 3-hydroxy-acetaminophen [cytosol] => ADP [cytosol] + H+ [cytosol] + Pi [cytosol] + 3-hydroxy-acetaminophen [extracellular]. efflux of 3-OH-acetaminophen into hepatic vein, no gene assigned. PMID 1026559, 11215692. Closed in the default model.
- H+ + NADPH + O2 + 3-alpha-iso-pravastatin => H2O + NADP+ + 5,6-epoxy-3-alpha-iso-pravastatin in the endoplasmic reticulum. oxidation of 3-alpha-iso-pravastatin to 5,6-epoxy-3-alpha-iso-pravastatin in hepatocytes (EC 1.14.13.-), encoded by CYP3A4. PMID 9929499, 1680649, 9804052, 11192474. Closed in the default model.
- 5,6-epoxy-3-alpha-iso-pravastatin [endoplasmic reticulum] => 5,6-epoxy-3-alpha-iso-pravastatin [cytosol]. 56EPPVSitr, no gene assigned. Closed in the default model.
- ATP [cytosol] + H2O [cytosol] + 5,6-epoxy-3-alpha-iso-pravastatin [cytosol] => ADP [cytosol] + H+ [cytosol] + Pi [cytosol] + 5,6-epoxy-3-alpha-iso-pravastatin [extracellular]. efflux of 5,6-epoxy-3-alpha-iso-pravastatin into bile, encoded by ABCC2 or ABCB11 or ABCG2. PMID 16714062, 17177112. Closed in the default model.
- 5,6-epoxy-3-alpha-iso-pravastatin [cytosol] => 5,6-epoxy-3-alpha-iso-pravastatin [extracellular]. exit of 5,6-epoxy-3-alpha-iso-pravastatin into hepatic vein, no gene assigned. PMID 1680649, 11192473, 9804052, 16714062, 18563955. Closed in the default model.
- 5-hydroxy-fluvastatin-glucuronide [cytosol] => 5-hydroxy-fluvastatin-glucuronide [extracellular]. exit of 5-hydroxy-fluvastatin-glucuronide into hepatic vein for excretion in urine, no gene assigned. PMID 8104114, 11368292. Closed in the default model.
- H2O + 6'-beta-carboxy-simvastatin-lactone form => H+ + 6'-beta-carboxy-simvastatin-acid form in the cytosol. conversion of 6-beta-carboxy simvastatin lactone to acid form (EC 3.1.1.2), encoded by PON3. PMID 1976071, 9321523. Closed in the default model.
- ATP [cytosol] + H2O [cytosol] + 6'-beta-carboxy-simvastatin-acid form [cytosol] => ADP [cytosol] + H+ [cytosol] + Pi [cytosol] + 6'-beta-carboxy-simvastatin-acid form [extracellular]. efflux of 6-beta-carboxy-simvastatin-acid form into bile, no gene assigned. Closed in the default model.
- 6'-beta-hydroxy-lovastatin lactone form [extracellular] <=> 6'-beta-hydroxy-lovastatin lactone form [cytosol]. uptake of 6-beta-hydroxy-lovastatin by hepatocytes, no gene assigned. PMID 16714062, 19785645.
- H2O + 6'-beta-hydroxy-lovastatin lactone form => H+ + 6'-beta-hydroxy-lovastatin-acid form in the cytosol. conversion of lactone form of 6-beta-hydroxy-lovastatin to acid form (EC 3.1.1.2), encoded by PON3. PMID 7905377.
- 6'-beta-hydroxy-lovastatin-acid form => 3'-hydroxy-iso-delta-4',5'-hydroxy acid form of lovastatin in the cytosol. acid catalyzed rearrangement of 6-beta-hydroxy-lovastatin-acid form, no gene assigned. PMID 7905377.
- ATP [cytosol] + H2O [cytosol] + 3'-hydroxy-iso-delta-4',5'-hydroxy acid form of lovastatin [cytosol] => ADP [cytosol] + H+ [cytosol] + Pi [cytosol] + 3'-hydroxy-iso-delta-4',5'-hydroxy acid form of lovastatin [extracellular]. release of 3-hydroxy-iso-delta-4,5-hydroxy acid form of lovastatin into bile, encoded by ABCB1.
- H2O + 6'-beta-hydroxy-methyl-simvastatin-lactone form => H+ + 6'-beta-hydroxy-methyl-simvastatin-acid form in the cytosol. conversion of 6-beta-hydroxy-methyl simvastatin lactone to acid form (EC 3.1.1.2), encoded by PON3. PMID 1976071, 9321523. Closed in the default model.
- ATP [cytosol] + H2O [cytosol] + 6'-beta-hydroxy-methyl-simvastatin-acid form [cytosol] => ADP [cytosol] + H+ [cytosol] + Pi [cytosol] + 6'-beta-hydroxy-methyl-simvastatin-acid form [extracellular]. efflux of 6-beta-hydroxy-methyl-simvastatin-acid into bile, no gene assigned. Closed in the default model.
- 6'-exomethylene-lovastatin lactone form [extracellular] <=> 6'-exomethylene-lovastatin lactone form [cytosol]. uptake of 6-exomethylene-lovastatin by hepatocytes, no gene assigned. PMID 16714062, 19785645.
- H2O + 6'-exomethylene-lovastatin lactone form => H+ + 6'-exomethylene-lovastatin-acid form in the cytosol. conversion of lactone form of 6-exomethylene-lovastatin to acid form (EC 3.1.1.2), encoded by PON3. PMID 9929499, 15772423, 1929403.
- ATP [cytosol] + H2O [cytosol] + 6'-exomethylene-lovastatin-acid form [cytosol] => ADP [cytosol] + H+ [cytosol] + Pi [cytosol] + 6'-exomethylene-lovastatin-acid form [extracellular]. release of 6-exomethylene-lovastatin-acid form into bile, encoded by ABCB1.
- 6-hydroxy-fluvastatin-glucuronide [cytosol] => 6-hydroxy-fluvastatin-glucuronide [extracellular]. exit of 6-hydroxy-fluvastatin-glucuronide into hepatic vein for excretion in urine, no gene assigned. PMID 8104114, 11368292. Closed in the default model.
- ATP [cytosol] + H2O [cytosol] + 6-hydroxy-fluvastatin [cytosol] => ADP [cytosol] + H+ [cytosol] + Pi [cytosol] + 6-hydroxy-fluvastatin [extracellular]. efflux of 6-hydroxy-fluvastatin into bile for excretion into faeces, no gene assigned. Closed in the default model.
- H+ + NADPH + O2 + 3-alpha-iso-pravastatin => H2O + NADP+ + 7-hydroxy-3-alpha-iso-pravastatin in the endoplasmic reticulum. oxidation of 3-alpha-iso-pravastatin to 7-hydroxy-3-alpha-iso-pravastatin in hepatocytes (EC 1.14.13.-), encoded by CYP3A4. PMID 9929499, 1680649, 9804052, 11192474. Closed in the default model.
- 7-hydroxy-3-alpha-iso-pravastatin [endoplasmic reticulum] => 7-hydroxy-3-alpha-iso-pravastatin [cytosol]. 7HPVSitr, no gene assigned. Closed in the default model.
- ATP [cytosol] + H2O [cytosol] + 7-hydroxy-3-alpha-iso-pravastatin [cytosol] => ADP [cytosol] + H+ [cytosol] + Pi [cytosol] + 7-hydroxy-3-alpha-iso-pravastatin [extracellular]. efflux of 7-hydroxy-3-alpha-iso-pravastatin into bile, encoded by ABCC2 or ABCB11 or ABCG2. PMID 16714062, 17177112. Closed in the default model.
- 7-hydroxy-3-alpha-iso-pravastatin [cytosol] => 7-hydroxy-3-alpha-iso-pravastatin [extracellular]. exit of 7-hydroxy-3-alpha-iso-pravastatin into hepatic vein, no gene assigned. PMID 1680649, 11192473, 9804052, 16714062, 18563955. Closed in the default model.
- H+ [extracellular] + allopurinol [extracellular] => H+ [cytosol] + allopurinol [cytosol]. uptake of allopurinol by the enterocytes, encoded by SLC28A3. PMID 17655371. Closed in the default model.
- H2O + O2 + allopurinol => H2O2 + oxypurinol in the cytosol. oxidation of allopurinol to oxypurinol in hepatocytes (EC 1.17.3.2, 1.2.3.1), encoded by AOX1 or XDH. PMID 17655371.
- oxypurinol + udp-ribose => H+ + UDP + oxypurinol-1-riboside in the cytosol. conjugation of oxypurinol to oxypurinol-1-riboside, no gene assigned. PMID 17655371. Closed in the default model.
- oxypurinol-1-riboside [cytosol] => oxypurinol-1-riboside [extracellular]. release of oxypurinol-1-riboside into hepatic vein, no gene assigned. PMID 17655371. Closed in the default model.
- oxypurinol + udp-ribose => H+ + UDP + oxypurinol-7-riboside in the cytosol. conjugation of oxypurinol to oxypurinol-7-riboside, no gene assigned. PMID 17655371. Closed in the default model.
- oxypurinol-7-riboside [cytosol] => oxypurinol-7-riboside [extracellular]. release of oxypurinol-7-riboside into hepatic vein, no gene assigned. PMID 17655371. Closed in the default model.
- H+ [cytosol] + oxypurinol [cytosol] <=> H+ [extracellular] + oxypurinol [extracellular]. release of oxypurinol into portal blood, no gene assigned. PMID 17655371.
- oxypurinol [extracellular] => oxypurinol [cytosol]. uptake of oxypurinol by hepatocytes, encoded by SLC22A7. PMID 17655371. Closed in the default model.
- allopurinol [extracellular] <=> allopurinol [cytosol]. uptake of allopurinol by the hepatocytes, encoded by SLC22A7. PMID 17655371.
- Na+ [extracellular] + allopurinol [extracellular] => Na+ [cytosol] + allopurinol [cytosol]. uptake of allopurinol by the enterocytes, encoded by SLC28A2 or SLC28A1 or SLC28A3. PMID 14625347, 17722647. Closed in the default model.
- AM1Ac (cyclosporine) [cytosol] => AM1Ac (cyclosporine) [extracellular]. efflux of AM1Ac-cyclosporine into hepatic vein, no gene assigned. PMID 1788988, 8361996, 8595701, 3276417. Closed in the default model.
- ATP [cytosol] + H2O [cytosol] + AM1c-glucuronide (cyclosporine) [cytosol] => ADP [cytosol] + H+ [cytosol] + Pi [cytosol] + AM1c-glucuronide (cyclosporine) [extracellular]. efflux of AM1c-glucuronide into bile, no gene assigned. PMID 8361996, 8595701, 3276417, 1788988. Closed in the default model.
- S-carboxy ibuprofen glucuronide [cytosol] => S-carboxy ibuprofen glucuronide [extracellular]. release of S-carboxy ibuprofen glucuronide into hepatic vein, no gene assigned. PMID 9515184. Closed in the default model.
- H+ + H2O + SAH + cerivastatin-M31 => SAM + cerivastatin-M23 in the cytosol. de-lactonization of cerivastatin-M31 to cerivastatin-M23 in hepatocytes, no gene assigned. PMID 9172950, 11950779, 15801541. Closed in the default model.
- ATP [cytosol] + H2O [cytosol] + cerivastatin-M23 [cytosol] => ADP [cytosol] + H+ [cytosol] + Pi [cytosol] + cerivastatin-M23 [extracellular]. efflux of cerivastatin-M23 into bile, encoded by ABCG2.
- cerivastatin-M23 [cytosol] <=> cerivastatin-M23 [extracellular]. exit of cerivastatin-M23 into hepatic vein, no gene assigned. PMID 10976657.
- deoxy-fluvastatin-dinor [cytosol] => deoxy-fluvastatin-dinor [extracellular]. exit of deoxy-fluvastatin-dinor into hepatic vein for excretion in urine, no gene assigned. PMID 8104114, 11368292. Closed in the default model.
- ATP [cytosol] + H2O [cytosol] + N-desisopropyl-fluvastatin [cytosol] => ADP [cytosol] + H+ [cytosol] + Pi [cytosol] + N-desisopropyl-fluvastatin [extracellular]. efflux of N-desisopropyl-fluvastatin into bile for excretion into faeces, no gene assigned. Closed in the default model.
- ATP [cytosol] + H2O [cytosol] + 31-O-Desmethyl,19-Hydroxy,37, 39-Epoxy-tacrolimus [cytosol] => ADP [cytosol] + H+ [cytosol] + Pi [cytosol] + 31-O-Desmethyl,19-Hydroxy,37, 39-Epoxy-tacrolimus [extracellular]. efflux of 31-O-Desmethyl,19-Hydroxy,37, 39-Epoxy-tacrolimus into bile, no gene assigned. PMID 10348790, 17965516, 12190331, 7534100. Closed in the default model.
- 31-O-Desmethyl,19-Hydroxy,37, 39-Epoxy-tacrolimus [cytosol] => 31-O-Desmethyl,19-Hydroxy,37, 39-Epoxy-tacrolimus [extracellular]. exit of 31-O-Desmethyl,19-Hydroxy,37, 39-Epoxy-tacrolimus into hepatic vein, no gene assigned. PMID 10348790, 17965516, 12190331, 7534100. Closed in the default model.
- des-isopropyl-dihydro-fluvastatin-tetranor-glucuronide [cytosol] => des-isopropyl-dihydro-fluvastatin-tetranor-glucuronide [extracellular]. exit of des-isopropyl-dihydro-fluvastatin-tetranor-glucuronide into hepatic vein for excretion in urine, no gene assigned. PMID 8104114, 11368292. Closed in the default model.
- des-isopropyl-dihydro-fluvastatin-tetranor [cytosol] => des-isopropyl-dihydro-fluvastatin-tetranor [extracellular]. exit of des-isopropyl-dihydro-fluvastatin-tetranor into hepatic vein for excretion in urine, no gene assigned. PMID 8104114, 11368292. Closed in the default model.
- ATP [cytosol] + H2O [cytosol] + glucuronide-conjugate of 3-methoxy-acetaminophen [cytosol] => ADP [cytosol] + H+ [cytosol] + Pi [cytosol] + glucuronide-conjugate of 3-methoxy-acetaminophen [extracellular]. efflux of glucuronide-conjugate of 3-methoxy-acetaminophen into hepatic vein, no gene assigned. PMID 1026559, 11215692. Closed in the default model.
- ATP [cytosol] + H2O [cytosol] + glucuronide-thiomethyl-acetaminophen conjugate [cytosol] => ADP [cytosol] + H+ [cytosol] + Pi [cytosol] + glucuronide-thiomethyl-acetaminophen conjugate [extracellular]. efflux of glucuronide-thiomethyl-acetaminophen conjugate into hepatic vein, no gene assigned. PMID 1026559, 11215692. Closed in the default model.
- urate [cytosol] + ibuprofen-R [extracellular] <=> urate [extracellular] + ibuprofen-R [cytosol]. uptake of ibuprofen-R into hepatocytes, no gene assigned. PMID 9918568, 21389119, 10462545, 18309312, 12883891.
- ATP + CoA + ibuprofen-R => AMP + PPi + ibuprofen-CoA-R form in the cytosol. thioesterification of ibuprofen_R in hepatocytes (EC 6.2.1.3), encoded by ACSL1. PMID 10725307, 1859831, 8381432, 18988084.
- ibuprofen-CoA-R form <=> ibuprofen-CoA-S form in the cytosol. chiral conversion of R to S form of iburpofen in hepatocytes (EC 5.1.99.4), encoded by AMACR. PMID 8381432, 19949916.
- H2O + ibuprofen-CoA-S form => CoA + H+ + ibuprofen-S in the cytosol. hydrolysis of ibuprofen-CoA in hepatocytes (EC 3.1.2.2, 3.1.2.27, 3.1.2.-), encoded by ACOT8 or ACOT2 or ACOT11 or ACOT4. PMID 9299485. Closed in the default model.
- ATP [cytosol] + H2O [cytosol] + ibuprofen-S [cytosol] => ADP [cytosol] + H+ [cytosol] + Pi [cytosol] + ibuprofen-S [extracellular]. biliary excretion of ibuprofen from hepatocytes, no gene assigned. PMID 20032540. Closed in the default model.
- urate [cytosol] + ibuprofen-S [extracellular] => urate [extracellular] + ibuprofen-S [cytosol]. uptake of ibuprofen-S into hepatocytes, no gene assigned. PMID 9918568, 21389119, 10462545, 18309312, 12883891. Closed in the default model.
- ibuprofen-S [cytosol] => ibuprofen-S [endoplasmic reticulum]. IBUP_Sitr, no gene assigned. Closed in the default model.
- UDP-glucuronate + ibuprofen-S => UDP + ibuprofen acyl glucuronide in the endoplasmic reticulum. glucuronidation of ibuprofen in hepatocytes (EC 2.4.1.17), encoded by UGT2B7 or UGT1A9 or UGT1A3. PMID 21862693, 11154740, 10836148, 20926620. Closed in the default model.
- ibuprofen acyl glucuronide [endoplasmic reticulum] => ibuprofen acyl glucuronide [cytosol]. IBUPGLUCitr, no gene assigned. Closed in the default model.
- ATP [cytosol] + H2O [cytosol] + ibuprofen acyl glucuronide [cytosol] => ADP [cytosol] + H+ [cytosol] + Pi [cytosol] + ibuprofen acyl glucuronide [extracellular]. release of iboprofen acyl glucuronides into the portal blood, no gene assigned. PMID 19889793. Closed in the default model.
- ibuprofen acyl glucuronide [extracellular] => ibuprofen acyl glucuronide [cytosol]. uptake of ibuprofen acyl glucuronide into hepatocytes, no gene assigned. Closed in the default model.
- H+ + NADPH + O2 + ibuprofen-S => H2O + NADP+ + 1-hydroxy S-ibuprofen in the endoplasmic reticulum. oxidation of S-ibuprofen to 1-hydroxy ibuprofen (EC 1.14.13.-), encoded by CYP2C9. PMID 12296989. Closed in the default model.
- UDP-glucuronate + 1-hydroxy S-ibuprofen => UDP + 1-hydroxy S-ibuprofen-glucuronide in the endoplasmic reticulum. glucuronidation of 1-hydroxy ibuprofen (EC 2.4.1.17), encoded by UGT2B7 or UGT1A9 or UGT1A3. PMID 9515184. Closed in the default model.
- 1-hydroxy S-ibuprofen-glucuronide [endoplasmic reticulum] => 1-hydroxy S-ibuprofen-glucuronide [cytosol]. 1HIBUPGLUitr, no gene assigned. Closed in the default model.
- 1-hydroxy S-ibuprofen-glucuronide [cytosol] => 1-hydroxy S-ibuprofen-glucuronide [extracellular]. release of 1-hydroxy S-ibuprofen-glucuronide into hepatic vein, no gene assigned. PMID 9515184. Closed in the default model.
- 1-hydroxy S-ibuprofen [endoplasmic reticulum] => 1-hydroxy S-ibuprofen [cytosol]. 1HIBUP_Sitr, no gene assigned. Closed in the default model.
- 1-hydroxy S-ibuprofen [cytosol] => 1-hydroxy S-ibuprofen [extracellular]. release of 1-hydroxy-ibuprofen into hepatic vein, no gene assigned. PMID 9515184. Closed in the default model.
- H+ + NADPH + O2 + ibuprofen-S => H2O + NADP+ + 2-hydroxy-S-ibuprofen in the endoplasmic reticulum. oxidation of S-ibuprofen to 2-hydroxy-ibuprofen in heaptocytes (EC 1.14.13.-, 1.14.14.1), encoded by CYP2C9 or CYP2C8 or CYP3A4 or CYP2C19. PMID 9296349, 12296989, 18787056. Closed in the default model.
- UDP-glucuronate + 2-hydroxy-S-ibuprofen => UDP + 2-hydroxy S-ibuprofen-glucuronide in the endoplasmic reticulum. glucuronidation of S-2-hydroxy ibuprofen (EC 2.4.1.17), encoded by UGT2B7 or UGT1A9 or UGT1A3. PMID 9515184. Closed in the default model.
- 2-hydroxy S-ibuprofen-glucuronide [endoplasmic reticulum] => 2-hydroxy S-ibuprofen-glucuronide [cytosol]. 2HIBUPGLUC_Sitr, no gene assigned. Closed in the default model.
- 2-hydroxy S-ibuprofen-glucuronide [cytosol] => 2-hydroxy S-ibuprofen-glucuronide [extracellular]. release of 2-hydroxy S-ibuprofen-glucuronide into hepatic vein, no gene assigned. PMID 9515184. Closed in the default model.
- 2-hydroxy-S-ibuprofen [endoplasmic reticulum] => 2-hydroxy-S-ibuprofen [cytosol]. 2HIBUP_Sitr, no gene assigned. Closed in the default model.
- 2-hydroxy-S-ibuprofen [cytosol] => 2-hydroxy-S-ibuprofen [extracellular]. release of S-2-hydroxy-ibuprofen into hepatic vein, no gene assigned. PMID 9515184. Closed in the default model.
- H+ + NADPH + O2 + ibuprofen-S => H2O + NADP+ + 3-hydroxy S-ibuprofen in the endoplasmic reticulum. oxidation of S-ibuprofen to 3-hydroxy-ibuprofen in heaptocytes (EC 1.14.13.-, 1.14.14.1), encoded by CYP2C9 or CYP2C8 or CYP3A4 or CYP2C19. PMID 9296349, 18787056. Closed in the default model.
- UDP-glucuronate + 3-hydroxy S-ibuprofen => UDP + 3-hydroxy S-ibuprofen-glucuronide in the endoplasmic reticulum. glucuronidation of S-3-hydroxy ibuprofen (EC 2.4.1.17), encoded by UGT2B7 or UGT1A9 or UGT1A3. PMID 9515184. Closed in the default model.
- 3-hydroxy S-ibuprofen-glucuronide [endoplasmic reticulum] => 3-hydroxy S-ibuprofen-glucuronide [cytosol]. 3HIBUPGLUC_Sitr, no gene assigned. Closed in the default model.
- 3-hydroxy S-ibuprofen-glucuronide [cytosol] => 3-hydroxy S-ibuprofen-glucuronide [extracellular]. release of 3-hydroxy S-ibuprofen-glucuronide into hepatic vein, no gene assigned. PMID 9515184. Closed in the default model.
- 3-hydroxy S-ibuprofen [endoplasmic reticulum] => 3-hydroxy S-ibuprofen [cytosol]. 3HIBUP_Sitr, no gene assigned. Closed in the default model.
- 3-hydroxy S-ibuprofen [cytosol] => 3-hydroxy S-ibuprofen [extracellular]. release of S-3-hydroxy-ibuprofen into hepatic vein, no gene assigned. PMID 9515184. Closed in the default model.
- O2 + 3-hydroxy S-ibuprofen => H+ + H2O + S-carboxy ibuprofen in the cytosol. oxidation of S-3-hydroxy ibuprofen to S-carboxy ibuprofen (EC 1.14.13.-), encoded by CYP2C9. PMID 9515184, 12296989, 9296349. Closed in the default model.
- S-carboxy ibuprofen [cytosol] => S-carboxy ibuprofen [extracellular]. release of S-carboxy ibuprofen into hepatic vein, no gene assigned. PMID 9515184. Closed in the default model.
- S-carboxy ibuprofen [cytosol] => S-carboxy ibuprofen [endoplasmic reticulum]. CARIBUP_Sitr, no gene assigned. Closed in the default model.
- UDP-glucuronate + S-carboxy ibuprofen => UDP + S-carboxy ibuprofen glucuronide in the endoplasmic reticulum. glucuronidation of S-carboxy ibuprofen (EC 2.4.1.17), encoded by UGT2B7 or UGT1A9 or UGT1A3. PMID 9515184. Closed in the default model.
- ibuprofen-S [extracellular] => ibuprofen-S [cytosol]. passive diffusion of ibuprofen_S, no gene assigned. PMID 20726987. Closed in the default model.
- taurine + ibuprofen-CoA-S form => CoA + H+ + taurine conjugate of S-ibuprofen in the cytosol. taurine conjugation of S-ibuprofen, no gene assigned.
- taurine conjugate of S-ibuprofen [cytosol] <=> taurine conjugate of S-ibuprofen [extracellular]. release of taurine conjugate of S-ibuprofen into hepatic vein, no gene assigned. PMID 9515184.
- ibuprofen-R [extracellular] <=> ibuprofen-R [cytosol]. passive diffusion of ibuprofen_R, no gene assigned. PMID 20726987.
- ibuprofen-R [cytosol] => ibuprofen-R [endoplasmic reticulum]. IBUP_Ritr, no gene assigned. Closed in the default model.
- H+ + NADPH + O2 + ibuprofen-R => H2O + NADP+ + 2-hydroxy-R-ibuprofen in the endoplasmic reticulum. oxidation of R-ibuprofen to 2-hydroxy-ibuprofen in heaptocytes (EC 1.14.13.-, 1.14.14.1), encoded by CYP2C9 or CYP2C8 or CYP3A4 or CYP2C19. PMID 9296349, 18787056. Closed in the default model.
- 2-hydroxy-R-ibuprofen [endoplasmic reticulum] => 2-hydroxy-R-ibuprofen [cytosol]. 2HIBUP_Ritr, no gene assigned. Closed in the default model.
- 2-hydroxy-R-ibuprofen [cytosol] => 2-hydroxy-R-ibuprofen [extracellular]. release of R-2-hydroxy-ibuprofen into hepatic vein, no gene assigned. PMID 9515184. Closed in the default model.
- H+ + NADPH + O2 + ibuprofen-R => H2O + NADP+ + 3-hydroxy R-ibuprofen in the endoplasmic reticulum. oxidation of R-ibuprofen to 3-hydroxy-ibuprofen in heaptocytes (EC 1.14.13.-, 1.14.14.1), encoded by CYP2C9 or CYP2C8 or CYP3A4 or CYP2C19. PMID 9296349, 18787056. Closed in the default model.
- 3-hydroxy R-ibuprofen [endoplasmic reticulum] => 3-hydroxy R-ibuprofen [cytosol]. 3HIBUP_Ritr, no gene assigned. Closed in the default model.
- 3-hydroxy R-ibuprofen [cytosol] => 3-hydroxy R-ibuprofen [extracellular]. release of R-3-hydroxy-ibuprofen into hepatic vein, no gene assigned. PMID 9515184. Closed in the default model.
- O2 + 3-hydroxy R-ibuprofen => H+ + H2O + R-carboxy ibuprofen in the cytosol. oxidation of R-3-hydroxy ibuprofen to R-carboxy ibuprofen (EC 1.14.13.-), encoded by CYP2C9. PMID 9515184, 12296989, 9296349. Closed in the default model.
- R-carboxy ibuprofen [cytosol] => R-carboxy ibuprofen [extracellular]. release of R-carboxy ibuprofen into hepatic vein, no gene assigned. PMID 9515184. Closed in the default model.
- Losartan-E3174/ losartan-M6 [extracellular] => Losartan-E3174/ losartan-M6 [cytosol]. uptake of Losartan-E3174 into hepatocytes via diffusion, no gene assigned. PMID 16029066. Closed in the default model.
- Losartan-N1-glucuronide [cytosol] => Losartan-N1-glucuronide [extracellular]. efflux of Losartan-N1-glucuronide into hepatic vein, no gene assigned. PMID 9918907, 16029066, 9518174, 1352222. Closed in the default model.
- Losartan-M1 [cytosol] => Losartan-M1 [extracellular]. efflux of Losartan-M1 into hepatic vein, no gene assigned. PMID 9918907, 16029066, 9518174, 1352222. Closed in the default model.
- Losartan-M2 [cytosol] => Losartan-M2 [extracellular]. efflux of Losartan-M2 into hepatic vein, no gene assigned. PMID 9918907, 16029066, 9518174, 1352222. Closed in the default model.
- Losartan-M4 (glucuronide derivative) [cytosol] => Losartan-M4 (glucuronide derivative) [extracellular]. efflux of Losartan-M4 (glucuronide derivative) into hepatic vein, no gene assigned. PMID 9918907, 16029066, 9518174, 1352222. Closed in the default model.
- Losartan-M5 [cytosol] => Losartan-M5 [extracellular]. efflux of Losartan-M5 into hepatic vein, no gene assigned. PMID 9918907, 16029066, 9518174, 1352222. Closed in the default model.
- Losartan-N2-glucuronide / Losartan-M7 [extracellular] => Losartan-N2-glucuronide / Losartan-M7 [cytosol]. uptake of Losartan-N2-glucuronide / Losartan-M7 into hepatocytes via diffusion, no gene assigned. PMID 16029066. Closed in the default model.
- ATP [cytosol] + H2O [cytosol] + N-desmethyl-rosuvastatin [cytosol] => ADP [cytosol] + H+ [cytosol] + Pi [cytosol] + N-desmethyl-rosuvastatin [extracellular]. efflux of N-desmethyl-rosuvastatin into bile, encoded by ABCG2.
- NADP+ + nifedipine => H+ + NADPH + Nitropyridine metabolite of nifedipine in the cytosol. oxidation of nifepine to nitropyridine metabolite in hepatocytes, no gene assigned. PMID 3203042, 12814972, 3609112. Closed in the default model.
- Nitropyridine metabolite of nifedipine [cytosol] => Nitropyridine metabolite of nifedipine [extracellular]. exit of nitropyridine metabolite of nifedipine into portal vein, no gene assigned. PMID 3203042. Closed in the default model.
- Nitropyridine metabolite of nifedipine [cytosol] => Nitropyridine metabolite of nifedipine [endoplasmic reticulum]. NFDNPYitr, no gene assigned. Closed in the default model.
- SAH + Nitropyridine metabolite of nifedipine => SAM + acid metabolite of nifedipine in the endoplasmic reticulum. demethylation of nitropyridine metabolite of nifedipine in hepatocytes, no gene assigned. PMID 3203042, 12814972, 3609112. Closed in the default model.
- H+ + NADPH + O2 + acid metabolite of nifedipine => H2O + NADP+ + hydroxy metabolite of nifedipine in the endoplasmic reticulum. oxidation of acid metabolite of nifedipine in hepatocytes (EC 1.14.13.-, 1.14.14.1), encoded by CYP3A5 or CYP3A4. PMID 3203042, 12814972, 3609112. Closed in the default model.
- hydroxy metabolite of nifedipine [endoplasmic reticulum] => hydroxy metabolite of nifedipine [cytosol]. NFDOHitr, no gene assigned. Closed in the default model.
- H+ + hydroxy metabolite of nifedipine => H2O + lactone form of nifedipine in the cytosol. lactonization of hydroxy metabolite of nifedipine in hepatocytes, no gene assigned. PMID 3203042, 12814972, 3609112. Closed in the default model.
- lactone form of nifedipine [cytosol] => lactone form of nifedipine [extracellular]. exit of lactone form of nifedipine into portal vein, no gene assigned. PMID 3203042. Closed in the default model.
- hydroxy metabolite of nifedipine [cytosol] => hydroxy metabolite of nifedipine [extracellular]. exit of hydroxy metabolite of nifedipine into portal vein, no gene assigned. PMID 3203042. Closed in the default model.
- acid metabolite of nifedipine [endoplasmic reticulum] => acid metabolite of nifedipine [cytosol]. NFDACitr, no gene assigned. Closed in the default model.
- acid metabolite of nifedipine [cytosol] => acid metabolite of nifedipine [extracellular]. exit of acid metabolite of nifedipine into portal vein, no gene assigned. PMID 3203042. Closed in the default model.
- ATP [cytosol] + H2O [cytosol] + pitavastatin-M3 [cytosol] => ADP [cytosol] + H+ [cytosol] + Pi [cytosol] + pitavastatin-M3 [extracellular]. efflux of pitavastatin-M3 into bile, encoded by ABCG2.
- ATP [cytosol] + H2O [cytosol] + rosuvastatin-5S-lactone [cytosol] => ADP [cytosol] + H+ [cytosol] + Pi [cytosol] + rosuvastatin-5S-lactone [extracellular]. efflux of rosuvastatin-5S-lactone into bile, encoded by ABCG2.
- 2 H2O + rosuvastatin-5S-lactone => 2 H+ + rosuvastatin in the cytosol. conversion of lactone to open acid form of rosuvastatin (EC 3.1.1.81), encoded by PON3. PMID 14693307, 11256847, 22108655, 11950779, 15801541. Closed in the default model.
- ATP [cytosol] + H2O [cytosol] + rosuvastatin [cytosol] => ADP [cytosol] + H+ [cytosol] + Pi [cytosol] + rosuvastatin [extracellular]. efflux of rosuvastatin by BCRP from the enterocytes into lumen, encoded by ABCG2.
- rosuvastatin [cytosol] <=> rosuvastatin [extracellular]. exit of rosuvastatin into hepatic vein, no gene assigned. PMID 11256847, 14693307.
- HCO3- [cytosol] + rosuvastatin [extracellular] => HCO3- [extracellular] + rosuvastatin [cytosol]. uptake of rosuvastatin by enterocytes, encoded by SLCO1A2 or SLCO2B1. Closed in the default model.
- rosuvastatin [cytosol] <=> rosuvastatin [endoplasmic reticulum]. RSVitr, no gene assigned.
- H+ + NADPH + O2 + 2 SAH + rosuvastatin => H2O2 + NADP+ + 2 SAM + N-desmethyl-rosuvastatin in the endoplasmic reticulum. demethylation of rosuvastatin in hepatocytes (EC 1.14.13.-), encoded by CYP2C9 or CYP2C19. PMID 14693307, 11256847, 22108655.
- N-desmethyl-rosuvastatin [cytosol] <=> N-desmethyl-rosuvastatin [endoplasmic reticulum]. NDERSVitr, no gene assigned.
- 2 UDP-glucuronate + rosuvastatin => 2 UDP + rosuvastatin-glucuronide in the endoplasmic reticulum. glucuronidation of rosuvastatin in hepatocytes, no gene assigned. PMID 14693307, 11256847, 22108655.
- rosuvastatin-glucuronide => 2 glucuronate + rosuvastatin-5S-lactone in the endoplasmic reticulum. spontaneous conversion to rosuvastatin-5S-lactone in hepatocytes, no gene assigned. PMID 14693307, 11256847, 22108655, 11950779, 15801541.
- rosuvastatin-5S-lactone [cytosol] <=> rosuvastatin-5S-lactone [endoplasmic reticulum]. RSVLACitr, no gene assigned.
- 2 H2O + rosuvastatin-glucuronide => 2 glucuronate + 2 H+ + rosuvastatin in the endoplasmic reticulum. beta-glucuronidase of rosuvastatin-glucuronide in hepatocytes, no gene assigned. PMID 14693307, 11256847, 22108655, 11950779, 15801541. Closed in the default model.
- ATP [cytosol] + H2O [cytosol] + thiomethyl-sulphoxide-acetaminophen-glucuronide [cytosol] => ADP [cytosol] + H+ [cytosol] + Pi [cytosol] + thiomethyl-sulphoxide-acetaminophen-glucuronide [extracellular]. efflux of thiomethyl-sulphoxide-acetaminophen-glucuronide into hepatic vein, no gene assigned. PMID 1026559, 11215692. Closed in the default model.
- 3'-S-hydroxy-pravastatin-CoA [mitochondria] <=> 3'-S-hydroxy-pravastatin-CoA [cytosol]. 3HPVSCOAitm, no gene assigned.
- 3'-S-hydroxy-pravastatin-CoA [cytosol] => 3'-S-hydroxy-pravastatin-CoA [peroxisome]. 3HPVSCOAitx, no gene assigned. Closed in the default model.
- 2 CoA + 2 H2O + 2 NAD+ + O2 + 3'-S-hydroxy-pravastatin-CoA => 2 acetyl-CoA + 2 H+ + 2 H2O2 + 2 NADH + 3'-S-hydroxy-pravastatin-tetranor-CoA in the peroxisome. beta oxidation of 3-S-hydroxy-pravastatin-CoA to tetranor-CoA in hepatocytes, peroxisomes (EC 1.3.3.6, 4.2.1.17, 1.1.1.35, 2.3.1.16), encoded by ACAA1 or EHHADH or HSD17B4 or ACOX1. PMID 1680649. Closed in the default model.
- 3'-S-hydroxy-pravastatin-tetranor-CoA [peroxisome] => 3'-S-hydroxy-pravastatin-tetranor-CoA [cytosol]. 3HPVSTETCOAitx, no gene assigned. Closed in the default model.
- 3-alpha-iso-pravastatin [endoplasmic reticulum] => 3-alpha-iso-pravastatin [cytosol]. 3ISPVSitr, no gene assigned. Closed in the default model.
- ATP [cytosol] + H2O [cytosol] + 3-alpha-iso-pravastatin [cytosol] => ADP [cytosol] + H+ [cytosol] + Pi [cytosol] + 3-alpha-iso-pravastatin [extracellular]. efflux of 3-alpha-iso-pravastatin into bile, encoded by ABCC2 or ABCB11 or ABCG2. PMID 16714062, 17177112. Closed in the default model.
- HCO3- [cytosol] + 3-alpha-iso-pravastatin [extracellular] => HCO3- [extracellular] + 3-alpha-iso-pravastatin [cytosol]. uptake of 3-alpha-iso-pravastatin by hepatocytes, encoded by SLCO1B1 or SLCO2B1. PMID 17177112. Closed in the default model.
- 3-alpha-iso-pravastatin [cytosol] => 3-alpha-iso-pravastatin [extracellular]. 3-alpha-iso-pravastatin exit into portal blood, no gene assigned. PMID 11192473. Closed in the default model.
- 3-hydroxy-acetaminophen [cytosol] => 3-hydroxy-acetaminophen [endoplasmic reticulum]. 3OHACMPitr, no gene assigned. Closed in the default model.
- 5-hydroxy-fluvastatin-glucuronide [cytosol] => 5-hydroxy-fluvastatin-glucuronide [endoplasmic reticulum]. 5OHFVSGLUitr, no gene assigned. Closed in the default model.